Pathway: 2-Oxocarboxylic acid metabolism - Methanothermus fervidus
KEGG pathway mfv01210
Organism: Methanothermus fervidus (Prokaryotes > Archaea > Methanobacteriota > Methanothermus)
Genes are placed on KEGG's reference pathway by orthology. The organism may not use every step.
Class: Pathway map

2-Oxocarboxylic acids, also called 2-oxo acids and alpha-keto acids, are the most elementary set of metabolites that includes pyruvate (2-oxopropanoate), 2-oxobutanoate, oxaloacetate (2-oxosuccinate) and 2-oxoglutarate. This diagram illustrates the architecture of chain extension and modification reaction modules for 2-oxocarboxylic acids. The chain extension module RM001 is a tricarboxylic pathway where acetyl-CoA derived carbon is used to extend the chain length by one. The chain modification modules RM002 (including RM032) and RM033, together with a reductive amination step (RC00006 or RC00036), generate basic and branched-chain amino acids, respectively. The modification module RM030 is used in the biosynthesis of glucosinolates, a class of plant secondary metabolites, for conversion to oxime followed by addition of thio-glucose moiety. Furthermore, the chain extension from 2-oxoadipate to 2-oxosuberate is followed by coenzyme B biosynthesis in methonogenic archaea.

## 2-Oxocarboxylic acid chain extension, 2-oxoglutarate => 2-oxoadipate => 2-oxopimelate => 2-oxosuberate (module M00608, complete in this genome)
1. 2-Oxoglutarate + Acetyl-CoA => (R)-2-Hydroxybutane-1,2,4-tricarboxylate. Acetyl-CoA + H2O + 2-Oxoglutarate <=> (R)-2-Hydroxybutane-1,2,4-tricarboxylate + CoA (R00271, EC 2.3.3.14). Catalysed by methanogen homocitrate synthase: 2-oxosuberate synthase (Mfer_0964).
2. (R)-2-Hydroxybutane-1,2,4-tricarboxylate => (Z)-But-1-ene-1,2,4-tricarboxylate. (R)-2-Hydroxybutane-1,2,4-tricarboxylate <=> (Z)-But-1-ene-1,2,4-tricarboxylate + H2O (R03444, EC 4.2.1.114). Catalysed by methanogen homoaconitase large subunit: Mfer_0965; methanogen homoaconitase small subunit: Mfer_0205.
3. (Z)-But-1-ene-1,2,4-tricarboxylate => Homoisocitrate. Homoisocitrate <=> (Z)-But-1-ene-1,2,4-tricarboxylate + H2O (R04371, EC 4.2.1.114). Catalysed by methanogen homoaconitase large subunit: Mfer_0965; methanogen homoaconitase small subunit: Mfer_0205.
Alternative to steps 2-3: (R)-2-Hydroxybutane-1,2,4-tricarboxylate <=> Homoisocitrate (R09720, EC 4.2.1.114). Catalysed by methanogen homoaconitase large subunit: Mfer_0965; methanogen homoaconitase small subunit: Mfer_0205.
4. Homoisocitrate => 2-Oxoadipate. Homoisocitrate + NAD+ <=> 2-Oxoadipate + CO2 + NADH + H+ (R01934, EC 1.1.1.87). Catalysed by methanogen homoisocitrate dehydrogenase: Mfer_1273.
5. 2-Oxoadipate + Acetyl-CoA => (R)-(Homo)2-citrate. 2-Oxoadipate + Acetyl-CoA + H2O <=> (R)-(Homo)2-citrate + CoA (R08331, EC 2.3.3.-). Catalysed by methanogen homocitrate synthase: 2-oxosuberate synthase.
6. (R)-(Homo)2-citrate => cis-(Homo)2-aconitate. (R)-(Homo)2-citrate <=> cis-(Homo)2-aconitate + H2O (R10392, EC 4.2.1.114). Catalysed by methanogen homoaconitase large subunit: Mfer_0965; methanogen homoaconitase small subunit: Mfer_0205.
7. cis-(Homo)2-aconitate => (-)-threo-Iso(homo)2-citrate. cis-(Homo)2-aconitate + H2O <=> (-)-threo-Iso(homo)2-citrate (R10393, EC 4.2.1.114). Catalysed by methanogen homoaconitase large subunit: Mfer_0965; methanogen homoaconitase small subunit: Mfer_0205.
Alternative to steps 6-7: (R)-(Homo)2-citrate <=> (-)-threo-Iso(homo)2-citrate (R10391, EC 4.2.1.114). Catalysed by methanogen homoaconitase large subunit: Mfer_0965; methanogen homoaconitase small subunit: Mfer_0205.
8. (-)-threo-Iso(homo)2-citrate => 2-Oxopimelate. (-)-threo-Iso(homo)2-citrate + NAD+ <=> 2-Oxopimelate + CO2 + NADH + H+ (R08214, EC 1.1.1.-). Catalysed by methanogen homoisocitrate dehydrogenase: Mfer_1273.
9. 2-Oxopimelate + Acetyl-CoA => (R)-(Homo)3-citrate. 2-Oxopimelate + Acetyl-CoA + H2O <=> (R)-(Homo)3-citrate + CoA (R08332, EC 2.3.3.-). Catalysed by methanogen homocitrate synthase: 2-oxosuberate synthase.
10. (R)-(Homo)3-citrate => cis-(Homo)3-aconitate. (R)-(Homo)3-citrate <=> cis-(Homo)3-aconitate + H2O (R10395, EC 4.2.1.114). Catalysed by methanogen homoaconitase large subunit: Mfer_0965; methanogen homoaconitase small subunit: Mfer_0205.
11. cis-(Homo)3-aconitate => (-)-threo-Iso(homo)3-citrate. cis-(Homo)3-aconitate + H2O <=> (-)-threo-Iso(homo)3-citrate (R10396, EC 4.2.1.114). Catalysed by methanogen homoaconitase large subunit: Mfer_0965; methanogen homoaconitase small subunit: Mfer_0205.
Alternative to steps 10-11: (R)-(Homo)3-citrate <=> (-)-threo-Iso(homo)3-citrate (R10394, EC 4.2.1.114). Catalysed by methanogen homoaconitase large subunit: Mfer_0965; methanogen homoaconitase small subunit: Mfer_0205.
12. (-)-threo-Iso(homo)3-citrate => 2-Oxosuberate. (-)-threo-Iso(homo)3-citrate + NAD+ <=> 2-Oxosuberate + CO2 + NADH + H+ (R08215, EC 1.1.1.-). Catalysed by methanogen homoisocitrate dehydrogenase: Mfer_1273.

## Valine/isoleucine biosynthesis, pyruvate => valine / 2-oxobutanoate => isoleucine (module M00019, complete in this genome)
1. Pyruvate => (S)-2-Acetolactate. (S)-2-Acetolactate + CO2 <=> 2 Pyruvate (R00226, EC 2.2.1.6). Catalysed by acetolactate synthase I/II/III large subunit: Mfer_0052, Mfer_0624; acetolactate synthase I/III small subunit: Mfer_0053.
2. (S)-2-Acetolactate <=> 3-Hydroxy-3-methyl-2-oxobutanoic acid (R05071, EC 1.1.1.86). Catalysed by ketol-acid reductoisomerase: Mfer_0054.
3. 3-Hydroxy-3-methyl-2-oxobutanoic acid => (R)-2,3-Dihydroxy-3-methylbutanoate. (R)-2,3-Dihydroxy-3-methylbutanoate + NADP+ <=> 3-Hydroxy-3-methyl-2-oxobutanoic acid + NADPH + H+ (R04440, EC 1.1.1.86). Catalysed by ketol-acid reductoisomerase: Mfer_0054.
Alternative to steps 2-3: (S)-2-Acetolactate => (R)-2,3-Dihydroxy-3-methylbutanoate. (R)-2,3-Dihydroxy-3-methylbutanoate + NADP+ <=> (S)-2-Acetolactate + NADPH + H+ (R04439, EC 1.1.1.86). Catalysed by ketol-acid reductoisomerase: Mfer_0054.
4. (R)-2,3-Dihydroxy-3-methylbutanoate => 3-Methyl-2-oxobutanoic acid. (R)-2,3-Dihydroxy-3-methylbutanoate <=> 3-Methyl-2-oxobutanoic acid + H2O (R04441, EC 4.2.1.9). Catalysed by dihydroxy-acid dehydratase: Mfer_0078.
5. 3-Methyl-2-oxobutanoic acid <=> L-Valine. L-Valine + 2-Oxoglutarate <=> 3-Methyl-2-oxobutanoic acid + L-Glutamate (R01214, EC 2.6.1.42). Catalysed by branched-chain amino acid aminotransferase: Mfer_0635.
6. New starting compound: 2-Oxobutanoate => (S)-2-Aceto-2-hydroxybutanoate. Pyruvate + 2-Oxobutanoate <=> (S)-2-Aceto-2-hydroxybutanoate + CO2 (R08648, EC 2.2.1.6). Catalysed by acetolactate synthase I/II/III large subunit: Mfer_0052, Mfer_0624; acetolactate synthase I/III small subunit: Mfer_0053.
7. (S)-2-Aceto-2-hydroxybutanoate <=> (R)-3-Hydroxy-3-methyl-2-oxopentanoate (R05069, EC 1.1.1.86). Catalysed by ketol-acid reductoisomerase: Mfer_0054.
8. (R)-3-Hydroxy-3-methyl-2-oxopentanoate => (R)-2,3-Dihydroxy-3-methylpentanoate. (R)-2,3-Dihydroxy-3-methylpentanoate + NADP+ <=> (R)-3-Hydroxy-3-methyl-2-oxopentanoate + NADPH + H+ (R05068, EC 1.1.1.86). Catalysed by ketol-acid reductoisomerase: Mfer_0054.
9. (R)-2,3-Dihydroxy-3-methylpentanoate => (S)-3-Methyl-2-oxopentanoic acid. (R)-2,3-Dihydroxy-3-methylpentanoate <=> (S)-3-Methyl-2-oxopentanoic acid + H2O (R05070, EC 4.2.1.9). Catalysed by dihydroxy-acid dehydratase: Mfer_0078.
10. (S)-3-Methyl-2-oxopentanoic acid <=> L-Isoleucine. L-Isoleucine + 2-Oxoglutarate <=> (S)-3-Methyl-2-oxopentanoic acid + L-Glutamate (R02199, EC 2.6.1.42). Catalysed by branched-chain amino acid aminotransferase: Mfer_0635.

## Ornithine biosynthesis, glutamate => ornithine (module M00028, complete in this genome)
1. L-Glutamate => N-Acetyl-L-glutamate. Acetyl-CoA + L-Glutamate <=> CoA + N-Acetyl-L-glutamate (R00259, EC 2.3.1.1). Catalysed by glutamate N-acetyltransferase / amino-acid N-acetyltransferase: N-acetylglutamate synthase (Mfer_1271).
2. N-Acetyl-L-glutamate => N-Acetyl-L-glutamate 5-phosphate. ATP + N-Acetyl-L-glutamate <=> ADP + N-Acetyl-L-glutamate 5-phosphate (R02649, EC 2.7.2.8). Catalysed by acetylglutamate kinase: Mfer_1272.
3. N-Acetyl-L-glutamate 5-phosphate => N-Acetyl-L-glutamate 5-semialdehyde. N-Acetyl-L-glutamate 5-semialdehyde + Orthophosphate + NADP+ <=> N-Acetyl-L-glutamate 5-phosphate + NADPH + H+ (R03443, EC 1.2.1.38). Catalysed by N-acetyl-gamma-glutamyl-phosphate reductase: Mfer_1171.
4. N-Acetyl-L-glutamate 5-semialdehyde => N-Acetylornithine. N-Acetylornithine + 2-Oxoglutarate <=> N-Acetyl-L-glutamate 5-semialdehyde + L-Glutamate (R02283, EC 2.6.1.11). Catalysed by acetylornithine/N-succinyldiaminopimelate aminotransferase: Mfer_0532.
5. N-Acetylornithine => L-Ornithine. N-Acetylornithine + L-Glutamate <=> L-Ornithine + N-Acetyl-L-glutamate (R02282, EC 2.3.1.35). Catalysed by glutamate N-acetyltransferase / amino-acid N-acetyltransferase: N-acetylglutamate synthase.

## Isoleucine biosynthesis, pyruvate => 2-oxobutanoate (module M00535, complete in this genome)
1. Pyruvate => (R)-2-Methylmalate. Acetyl-CoA + Pyruvate + H2O <=> (R)-2-Methylmalate + CoA (R07399, EC 2.3.3.21). Catalysed by (R)-citramalate synthase: Mfer_0514.
2. (R)-2-Methylmalate => 2-Methylmaleate. (R)-2-Methylmalate <=> 2-Methylmaleate + H2O (R03896, EC 4.2.1.35). Catalysed by 3-isopropylmalate/(R)-2-methylmalate dehydratase large subunit: Mfer_0583; 3-isopropylmalate/(R)-2-methylmalate dehydratase small subunit: Mfer_0584.
3. 2-Methylmaleate => D-erythro-3-Methylmalate. 2-Methylmaleate + H2O <=> D-erythro-3-Methylmalate (R03898, EC 4.2.1.35). Catalysed by 3-isopropylmalate/(R)-2-methylmalate dehydratase large subunit: Mfer_0583; 3-isopropylmalate/(R)-2-methylmalate dehydratase small subunit: Mfer_0584.
4. D-erythro-3-Methylmalate => 2-Oxobutanoate. 2-Oxobutanoate + CO2 + NADH + H+ <=> D-erythro-3-Methylmalate + NAD+ (R00994, EC 1.1.1.85). Catalysed by 3-isopropylmalate dehydrogenase: Mfer_0585.

## Leucine biosynthesis, 2-oxoisovalerate => 2-oxoisocaproate (module M00432, complete in this genome)
1. 3-Methyl-2-oxobutanoic acid + Acetyl-CoA => alpha-Isopropylmalate. alpha-Isopropylmalate + CoA <=> Acetyl-CoA + 3-Methyl-2-oxobutanoic acid + H2O (R01213, EC 2.3.3.13). Catalysed by 2-isopropylmalate synthase: Mfer_0986.
2. alpha-Isopropylmalate => (2R,3S)-3-Isopropylmalate. alpha-Isopropylmalate <=> 2-Isopropylmaleate + H2O (R03968, EC 4.2.1.33). Catalysed by 3-isopropylmalate/(R)-2-methylmalate dehydratase large subunit: Mfer_0583; 3-isopropylmalate/(R)-2-methylmalate dehydratase small subunit: Mfer_0584. Then: (2R,3S)-3-Isopropylmalate <=> 2-Isopropylmaleate + H2O (R04001, EC 4.2.1.33). Catalysed by 3-isopropylmalate/(R)-2-methylmalate dehydratase large subunit: Mfer_0583; 3-isopropylmalate/(R)-2-methylmalate dehydratase small subunit: Mfer_0584.
3. (2R,3S)-3-Isopropylmalate => 4-Methyl-2-oxopentanoate. (2R,3S)-3-Isopropylmalate + NAD+ <=> (2S)-2-Isopropyl-3-oxosuccinate + NADH + H+ (R04426, EC 1.1.1.85). Catalysed by 3-isopropylmalate dehydrogenase: Mfer_0585. Then: 4-Methyl-2-oxopentanoate + CO2 <=> (2S)-2-Isopropyl-3-oxosuccinate (R01652). Non-enzymatic.

## Further reactions
L-Aspartate => 4-Phospho-L-aspartate. ATP + L-Aspartate <=> ADP + 4-Phospho-L-aspartate (R00480, EC 2.7.2.4). Catalysed by aspartate kinase: Mfer_0677.
4-Phospho-L-aspartate => L-Aspartate 4-semialdehyde. L-Aspartate 4-semialdehyde + Orthophosphate + NADP+ <=> 4-Phospho-L-aspartate + NADPH + H+ (R02291, EC 1.2.1.11). Catalysed by aspartate-semialdehyde dehydrogenase: Mfer_0674.
Links 2-Oxoglutarate + L-Phenylalanine and L-Glutamate + Phenylpyruvate. L-Phenylalanine + 2-Oxoglutarate <=> Phenylpyruvate + L-Glutamate (R00694, EC 2.6.1.1). Catalysed by aspartate aminotransferase: Mfer_0026.
Links 2-Oxoglutarate + L-Tyrosine and L-Glutamate + 3-(4-Hydroxyphenyl)pyruvate. L-Tyrosine + 2-Oxoglutarate <=> 3-(4-Hydroxyphenyl)pyruvate + L-Glutamate (R00734, EC 2.6.1.1). Catalysed by aspartate aminotransferase: Mfer_0026.
2-Oxoglutarate => Succinyl-CoA. 2 Reduced ferredoxin + Succinyl-CoA + CO2 + 2 H+ <=> 2 Oxidized ferredoxin + 2-Oxoglutarate + CoA (R01197, EC 1.2.7.11, 1.2.7.3). Catalysed by 2-oxoglutarate/2-oxoacid ferredoxin oxidoreductase subunit alpha: Mfer_0035; 2-oxoglutarate/2-oxoacid ferredoxin oxidoreductase subunit beta: Mfer_0034; 2-oxoglutarate ferredoxin oxidoreductase subunit delta: Mfer_0036; 2-oxoglutarate ferredoxin oxidoreductase subunit gamma: Mfer_0033.
2-Oxoglutarate => Succinyl-CoA. 2-Oxoglutarate + CoA + NAD+ <=> Succinyl-CoA + CO2 + NADH + H+ (R08549, EC 1.2.1.105). Catalysed by dihydrolipoyl dehydrogenase: Mfer_1051.
Homoisocitrate => Oxaloglutarate. Homoisocitrate + NAD+ <=> Oxaloglutarate + NADH + H+ (R04862, EC 1.1.1.87). Catalysed by methanogen homoisocitrate dehydrogenase: Mfer_1273.
Oxaloglutarate => 2-Oxoadipate. Oxaloglutarate <=> 2-Oxoadipate + CO2 (R01936, EC 1.1.1.87). Catalysed by methanogen homoisocitrate dehydrogenase: Mfer_1273.
2-Oxoadipate => Glutaryl-CoA. 2-Oxoadipate + CoA + NAD+ <=> Glutaryl-CoA + CO2 + NADH + H+ (R01933, EC 1.2.1.-). Catalysed by dihydrolipoyl dehydrogenase: Mfer_1051.
Pyruvate => Acetyl-CoA. Pyruvate + CoA + NAD+ <=> Acetyl-CoA + CO2 + NADH + H+ (R00209, EC 1.2.1.104). Catalysed by dihydrolipoyl dehydrogenase: Mfer_1051.
Pyruvate => Acetyl-CoA. 2 Reduced ferredoxin + Acetyl-CoA + CO2 + 2 H+ <=> 2 Oxidized ferredoxin + Pyruvate + CoA (R01196, EC 1.2.7.1, 1.2.7.11). Catalysed by pyruvate ferredoxin oxidoreductase alpha subunit: Mfer_0262; pyruvate ferredoxin oxidoreductase beta subunit: Mfer_0263; pyruvate ferredoxin oxidoreductase delta subunit: Mfer_0261; pyruvate ferredoxin oxidoreductase gamma subunit: Mfer_0260; 2-oxoglutarate/2-oxoacid ferredoxin oxidoreductase subunit alpha: Mfer_0035; 2-oxoglutarate/2-oxoacid ferredoxin oxidoreductase subunit beta: Mfer_0034.
3-Methyl-2-oxobutanoic acid => 2-Methylpropanoyl-CoA. 3-Methyl-2-oxobutanoic acid + CoA + NAD+ <=> 2-Methylpropanoyl-CoA + CO2 + NADH + H+ (R01210, EC 1.2.1.25). Catalysed by dihydrolipoyl dehydrogenase: Mfer_1051.
3-Methyl-2-oxobutanoic acid => 2-Methylpropanoyl-CoA. 3-Methyl-2-oxobutanoic acid + CoA + 2 Oxidized ferredoxin <=> 2-Methylpropanoyl-CoA + CO2 + 2 Reduced ferredoxin + H+ (R07160, EC 1.2.7.7). Catalysed by 2-oxoisovalerate ferredoxin oxidoreductase alpha subunit: Mfer_0416; 2-oxoisovalerate ferredoxin oxidoreductase beta subunit: Mfer_0417; 2-oxoisovalerate ferredoxin oxidoreductase delta subunit: Mfer_0506.
2-Oxobutanoate => Propanoyl-CoA. 2 Oxidized ferredoxin + 2-Oxobutanoate + CoA <=> 2 Reduced ferredoxin + Propanoyl-CoA + CO2 + 2 H+ (R01199, EC 1.2.7.1). Catalysed by pyruvate ferredoxin oxidoreductase alpha subunit: Mfer_0262; pyruvate ferredoxin oxidoreductase beta subunit: Mfer_0263; pyruvate ferredoxin oxidoreductase delta subunit: Mfer_0261; pyruvate ferredoxin oxidoreductase gamma subunit: Mfer_0260.
2-Oxobutanoate <=> (S)-2-Aminobutanoate. (S)-2-Aminobutanoate + 2-Oxoglutarate <=> 2-Oxobutanoate + L-Glutamate (R10991, EC 2.6.1.42). Catalysed by branched-chain amino acid aminotransferase: Mfer_0635.
(S)-3-Methyl-2-oxopentanoic acid => (S)-2-Methylbutanoyl-CoA. (S)-3-Methyl-2-oxopentanoic acid + CoA + NAD+ <=> (S)-2-Methylbutanoyl-CoA + CO2 + NADH + H+ (R03171, EC 1.2.1.25). Catalysed by dihydrolipoyl dehydrogenase: Mfer_1051.
(S)-3-Methyl-2-oxopentanoic acid => (S)-2-Methylbutanoyl-CoA. (S)-3-Methyl-2-oxopentanoic acid + CoA + 2 Oxidized ferredoxin <=> (S)-2-Methylbutanoyl-CoA + CO2 + 2 Reduced ferredoxin + H+ (R08567, EC 1.2.7.7). Catalysed by 2-oxoisovalerate ferredoxin oxidoreductase alpha subunit: Mfer_0416; 2-oxoisovalerate ferredoxin oxidoreductase beta subunit: Mfer_0417; 2-oxoisovalerate ferredoxin oxidoreductase delta subunit: Mfer_0506.
Oxaloacetate <=> L-Aspartate. L-Aspartate + 2-Oxoglutarate <=> Oxaloacetate + L-Glutamate (R00355, EC 2.6.1.1). Catalysed by aspartate aminotransferase: Mfer_0026.
alpha-Isopropylmalate => (2R,3S)-3-Isopropylmalate. (2R,3S)-3-Isopropylmalate <=> alpha-Isopropylmalate (R10170, EC 4.2.1.33). Catalysed by 3-isopropylmalate/(R)-2-methylmalate dehydratase large subunit: Mfer_0583; 3-isopropylmalate/(R)-2-methylmalate dehydratase small subunit: Mfer_0584.
(2R,3S)-3-Isopropylmalate => 4-Methyl-2-oxopentanoate. (2R,3S)-3-Isopropylmalate + NAD+ <=> 4-Methyl-2-oxopentanoate + CO2 + NADH + H+ (R10052, EC 1.1.1.85). Catalysed by 3-isopropylmalate dehydrogenase: Mfer_0585.
4-Methyl-2-oxopentanoate <=> L-Leucine. L-Leucine + 2-Oxoglutarate <=> 4-Methyl-2-oxopentanoate + L-Glutamate (R01090, EC 2.6.1.42). Catalysed by branched-chain amino acid aminotransferase: Mfer_0635.
4-Methyl-2-oxopentanoate => 3-Methylbutanoyl-CoA. 4-Methyl-2-oxopentanoate + CoA + NAD+ <=> 3-Methylbutanoyl-CoA + CO2 + NADH + H+ (R01651, EC 1.2.1.25). Catalysed by dihydrolipoyl dehydrogenase: Mfer_1051.
4-Methyl-2-oxopentanoate => 3-Methylbutanoyl-CoA. 4-Methyl-2-oxopentanoate + CoA + 2 Oxidized ferredoxin <=> 3-Methylbutanoyl-CoA + CO2 + 2 Reduced ferredoxin + H+ (R08566, EC 1.2.7.7). Catalysed by 2-oxoisovalerate ferredoxin oxidoreductase alpha subunit: Mfer_0416; 2-oxoisovalerate ferredoxin oxidoreductase beta subunit: Mfer_0417; 2-oxoisovalerate ferredoxin oxidoreductase delta subunit: Mfer_0506.
2-(2'-Methylthio)ethylmalic acid <=> 3-(2'-Methylthio)ethylmalic acid (R08620, EC 4.2.1.170). Catalysed by 3-isopropylmalate/(R)-2-methylmalate dehydratase large subunit: Mfer_0583.
Links 2-Oxo-5-methylthiopentanoic acid and Homomethionine. 2-Oxo-5-methylthiopentanoic acid + L-Amino acid <=> Homomethionine + 2-Oxo acid (R08622, EC 2.6.1.-). Catalysed by branched-chain amino acid aminotransferase: Mfer_0635.
2-(3'-Methylthio)propylmalic acid <=> 3-(3'-Methylthio)propylmalic acid (R08624, EC 4.2.1.170). Catalysed by 3-isopropylmalate/(R)-2-methylmalate dehydratase large subunit: Mfer_0583.
Links 2-Oxo-6-methylthiohexanoic acid and Dihomomethionine. 2-Oxo-6-methylthiohexanoic acid + L-Amino acid <=> Dihomomethionine + 2-Oxo acid (R08626, EC 2.6.1.-). Catalysed by branched-chain amino acid aminotransferase: Mfer_0635.
2-(4'-Methylthio)butylmalic acid <=> 3-(4'-Methylthio)butylmalic acid (R08628, EC 4.2.1.170). Catalysed by 3-isopropylmalate/(R)-2-methylmalate dehydratase large subunit: Mfer_0583.
2-(5'-Methylthio)pentylmalic acid <=> 3-(5'-Methylthio)pentylmalic acid (R08634, EC 4.2.1.170). Catalysed by 3-isopropylmalate/(R)-2-methylmalate dehydratase large subunit: Mfer_0583.
2-(6'-Methylthio)hexylmalic acid <=> 3-(6'-Methylthio)hexylmalic acid (R08641, EC 4.2.1.170). Catalysed by 3-isopropylmalate/(R)-2-methylmalate dehydratase large subunit: Mfer_0583.
2-(7'-Methylthio)heptylmalic acid <=> 3-(7'-Methylthio)heptylmalic acid (R08645, EC 4.2.1.170). Catalysed by 3-isopropylmalate/(R)-2-methylmalate dehydratase large subunit: Mfer_0583.

## Modules complete in this genome
Valine/isoleucine biosynthesis, pyruvate => valine / 2-oxobutanoate => isoleucine (M00019)
Ornithine biosynthesis, glutamate => ornithine (M00028)
Isoleucine biosynthesis, pyruvate => 2-oxobutanoate (M00535)
2-Oxocarboxylic acid chain extension, 2-oxoglutarate => 2-oxoadipate => 2-oxopimelate => 2-oxosuberate (M00608)
Leucine biosynthesis, 2-oxoisovalerate => 2-oxoisocaproate (M00432)
Pyruvate oxidation, pyruvate => acetyl-CoA (M00307)
